Organism: Escherichia coli
Category: Metabolite Pathway / Metabolic

## Summary
Phospholipids are membrane components in E. coli. The major phospholipids of E. coli are phosphatidylethanolamine, phosphatidylglycerol, and cardiolipin. All phospholipids contain sn-glycerol-3-phosphate esterified with fatty acids at the sn-1 and sn-2 positions. The reaction starts from a glycerone phosphate (dihydroxyacetone phosphate) produced in glycolysis. The glycerone phosphate is transformed into an sn-glycerol 3-phosphate (glycerol 3 phosphate) by NADPH-driven glycerol-3-phosphate dehydrogenase. sn-Glycerol 3-phosphate is transformed to a 1-acyl-sn-glycerol 3-phosphate (lysophosphatidic acid). This can be achieved by an sn-glycerol-3-phosphate acyltransferase that interacts either with a long-chain acyl-CoA or with an acyl-[acp]. The 1-acyl-sn-glycerol 3-phosphate is transformed into a 1,2-diacyl-sn-glycerol 3-phosphate (phosphatidic acid) through a 1-acylglycerol-3-phosphate O-acyltransferase. This compound is then converted into a CPD-diacylglycerol through a CTP phosphatidate cytididyltransferase. CPD-diacylglycerol can be transformed either into an L-1-phosphatidylserine or an L-1-phosphatidylglycerol-phosphate through a phosphatidylserine synthase or a phosphatidylglycerophosphate synthase, respectively. The L-1-phosphatidylserine transforms into L-1-phosphatidylethanolamine through a phosphatidylserine decarboxylase. On the other hand, L-1-phosphatidylglycerol-phosphate gets transformed into an L-1-phosphatidyl-glycerol through a phosphatidylglycerophosphatase. These 2 products combine to produce a cardiolipin and an ethanolamine. The L-1 phosphatidyl-glycerol can also interact with cardiolipin synthase resulting in a glycerol and a cardiolipin.

## Reactions and transport
1. Dihydroxyacetone phosphate + Hydrogen Ion + NADPH => NADP + Glycerol 3-phosphate; enzyme: glycerol-3-phosphate dehydrogenase (aerobic) (gpsA); EC 1.1.1.94
2. Acyl carrier protein (acpP) + Glycerol 3-phosphate => Acyl carrier protein (acpP) + LPA(18:1(9Z)/0:0); enzyme: Glycerol-3-phosphate acyltransferase (plsB)
3. LPA(18:1(9Z)/0:0) + Stearoyl-CoA => Coenzyme A + DG(19:1(9Z)/18:1(9Z)/0:0); enzyme: 1-acyl-sn-glycerol-3-phosphate acyltransferase (plsC)
4. Cytidine triphosphate + Hydrogen Ion + DG(19:1(9Z)/18:1(9Z)/0:0) => CDP-DG(19:1(9Z)/18:1(9Z)) + Pyrophosphate; enzyme: Phosphatidate cytidylyltransferase (cdsA)
5. CDP-DG(19:1(9Z)/18:1(9Z)) + Glycerol 3-phosphate => Cytidine monophosphate + Hydrogen Ion + PGP(18:1(9Z)/18:1(9Z)); enzyme: CDP-diacylglycerol--glycerol-3-phosphate 3-phosphatidyltransferase (pgsA)
6. CDP-DG(19:1(9Z)/18:1(9Z)) + L-Serine => Cytidine monophosphate + Hydrogen Ion + PS(19:iso/18:1(9Z)); enzyme: CDP-diacylglycerol--serine O-phosphatidyltransferase (pssA)
7. Acyl carrier protein (acpP) + LPA(18:1(9Z)/0:0) => Acyl carrier protein (acpP) + DG(19:1(9Z)/18:1(9Z)/0:0); enzyme: 1-acyl-sn-glycerol-3-phosphate acyltransferase (plsC)
8. Octadecenoyl-CoA (N-C18:1CoA) + Glycerol 3-phosphate => Coenzyme A + LPA(18:1(9Z)/0:0); enzyme: Glycerol-3-phosphate acyltransferase (plsB)
9. Hydrogen Ion + PS(15:0/19:iso) => Carbon dioxide + PE(15:0/18:1(9Z)); enzyme: Phosphatidylserine decarboxylase proenzyme (psd)
10. Water + PGP(16:0/16:0) => PG(16:0/16:0) + Phosphate; enzyme: phosphatidylglycerophosphatase (pgpB, pgpA)
11. PG(16:0/16:0) + PE(15:0/18:1(9Z)) => Ethanolamine + CL(15:0cyclo/16:0/16:0/18:1(9Z)); enzyme: cardiolipin synthase c (clsC)

## Linked pathways
glycolysis and pyruvate dehydrogenase (SMP00807)

## Proteins
1-acyl-sn-glycerol-3-phosphate acyltransferase (plsC, P26647); Glycerol-3-phosphate dehydrogenase [NAD(P)+] (gpsA, P0A6S7); Phosphatidylglycerophosphatase A (pgpA, P18200); CDP-diacylglycerol--serine O-phosphatidyltransferase (pssA, P23830); Acyl carrier protein (acpP, P0A6A8); Glycerol-3-phosphate acyltransferase (plsB, P0A7A7); CDP-diacylglycerol--glycerol-3-phosphate 3-phosphatidyltransferase (pgsA, P0ABF8); cardiolipin synthase c (clsC, P75919); Phosphatidate cytidylyltransferase (cdsA, P0ABG1); Phosphatidylserine decarboxylase proenzyme (psd, P0A8K1); Phosphatidylglycerophosphatase B (pgpB, P0A924)

## Metabolites
CDP-DG(19:1(9Z)/18:1(9Z)); CL(15:0cyclo/16:0/16:0/18:1(9Z)); Carbon dioxide; Coenzyme A; Cytidine monophosphate; Cytidine triphosphate; DG(19:1(9Z)/18:1(9Z)/0:0); Dihydroxyacetone phosphate; Ethanolamine; Glycerol 3-phosphate; Hydrogen Ion; L-Serine; LPA(18:1(9Z)/0:0); NADP; NADPH; Octadecenoyl-CoA (N-C18:1CoA); PE(15:0/18:1(9Z)); PG(16:0/16:0); PGP(16:0/16:0); PGP(18:1(9Z)/18:1(9Z)); PS(15:0/19:iso); PS(19:iso/18:1(9Z)); Phosphate; Pyrophosphate; Stearoyl-CoA; Water

## References
PMID 26443744, PMID 8041620, PMID 9278503, PMID 16738553, PMID 10074094, PMID 6251087, PMID 6997313, PMID 1557036, PMID 2995358, PMID 2002065, PMID 9205837, PMID 3042771, PMID 7610040, PMID 3003065, PMID 8195097, PMID 9097040, PMID 2846511, PMID 8940025

Pathway: Phospholipid Biosynthesis CL(15:0cycw5/16:0/16:0/18:1(9Z)) (SMP0001120, PW001104)